Cobalamin transport and metabolism - Sphingobium fuliginis ATCC 27551
KEGG pathway sufl04980
Organism: Sphingobium fuliginis ATCC 27551 (Prokaryotes > Bacteria > Alphaproteobacteria > Sphingobium)
Projected from a reference pathway through KEGG orthologs, so not all of it need apply to this organism.
Only part of this genome's gene assignments is listed here.
Class: Organismal Systems > Digestive system

[Interactions and regulation (reference wiring, genes placed by orthology)]
Key: -> activation, -| inhibition, => induced expression, =| repressed expression, --- binding, -+- dissociation, ..> indirect effect, -/- lost interaction, ... state change.
FIL70_18525 [MMAB] -> Cob(II)alamin (binding/association)
Cobamide coenzyme -> scpA

[Genes]
FIL70_18525: cob(I)yrinic acid a,c-diamide adenosyltransferase [K00798; EC 2.5.1.17]
scpA (FIL70_07760): methylmalonyl-CoA mutase [K01847; EC 5.4.99.2]
